Cardiolipin Biosynthesis CL(10:0/11:0/11:0/11:0) (SMP0175870, PW177562)

Organism: Homo sapiens
Category: Metabolic

Summary:
Cardiolipin (CL) is an important component of the inner mitochondrial membrane where it constitutes about 20% of the total lipid composition. It is essential for the optimal function of numerous enzymes that are involved in mitochondrial energy metabolism (Wikipedia). Cardiolipin biosynthesis occurs mainly in the mitochondria, but there also exists an alternative synthesis route for CDP-diacylglycerol that takes place in the endoplasmic reticulum. This second route may supplement this pathway. All membrane-localized enzymes are coloured dark green in the image. First, dihydroxyacetone phosphate (or glycerone phosphate) from glycolysis is used by the cytosolic enzyme glycerol-3-phosphate dehydrogenase [NAD(+)] to synthesize sn-glycerol 3-phosphate. Second, the mitochondrial outer membrane enzyme glycerol-3-phosphate acyltransferase esterifies an acyl-group to the sn-1 position of sn-glycerol 3-phosphate to form 1-acyl-sn-glycerol 3-phosphate (lysophosphatidic acid or LPA). Third, the enzyme 1-acyl-sn-glycerol-3-phosphate acyltransferase converts LPA into phosphatidic acid (PA or 1,2-diacyl-sn-glycerol 3-phosphate) by esterifying an acyl-group to the sn-2 position of the glycerol backbone. PA is then transferred to the inner mitochondrial membrane to continue cardiolipin synthesis. Fourth, magnesium-dependent phosphatidate cytidylyltransferase catalyzes the conversion of PA into CDP-diacylglycerol. Fifth, CDP-diacylglycerol--glycerol-3-phosphate 3-phosphatidyltransferase synthesizes phosphatidylglycerophosphate (PGP). Sixth, phosphatidylglycerophosphatase and protein-tyrosine phosphatase dephosphorylates PGP to form phosphatidylglycerol (PG). Last, cardiolipin synthase catalyzes the synthesis of cardiolipin by transferring a phosphatidyl group from a second CDP-diacylglycerol to PG. It requires a divalent metal cation cofactor.

Proteins:
Glycerol-3-phosphate dehydrogenase [NAD(+)], cytoplasmic (GPD1, P21695); 1-Acyl-sn-glycerol-3-phosphate acyltransferase epsilon (AGPAT5, Q9NUQ2); Phosphatidate cytidylyltransferase 2 (CDS2, O95674); CDP-diacylglycerol--glycerol-3-phosphate 3-phosphatidyltransferase, mitochondrial (PGS1, Q32NB8); Phosphatidylglycerophosphatase and protein-tyrosine phosphatase 1 (PTPMT1, Q8WUK0); Cardiolipin synthase (CRLS1, Q9UJA2); Glycerol-3-phosphate acyltransferase

Genes in the diagram:
GPAM

Metabolites:
Coenzyme A; Cytidine monophosphate; Cytidine triphosphate; Decanoyl-CoA; Dihydroxyacetone phosphate; Glycerol 3-phosphate; Hydrogen Ion; LysoPA(10:0/0:0); NAD; NADH; PG(16:0/16:0); Phosphate; Pyrophosphate; Undecanoyl-CoA; Water

Reactions among these elements:
1. Dihydroxyacetone phosphate + NADH => Glycerol 3-phosphate + NAD; catalyst: Glycerol-3-phosphate dehydrogenase [NAD(+)], cytoplasmic (GPD1)
2. Decanoyl-CoA + Glycerol 3-phosphate => Coenzyme A + LysoPA(10:0/0:0); catalyst: Glycerol-3-phosphate acyltransferase (GPAM), glycerol-3-phosphate acyltransferase

References:
PMID 16678169, PMID 21173190, PMID 22409430, PMID 16460752, PMID 24549054, PMID 7772607, PMID 14702039, PMID 17974005